Glucosinolate biosynthesis in Caenorhabditis elegans
Subsystem of Path2Models BMID000000141468, a genome-scale metabolic model of Caenorhabditis elegans. It holds 3 reactions and 2 genes.
The model assigns no subsystems; reactions are grouped by the KEGG pathway of their KEGG reaction, so a group may be only a fragment of its pathway. Arrows are two-way because the pipeline did not curate directions.

- 3-methyl-2-oxobutanoate + L-glutamate ⇌ L-valine zwitterion + 2-oxoglutarate in the intracellular. L-Valine:2-oxoglutarate aminotransferase (EC 2.6.1.42, 2.6.1.6), encoded by CELE_K02A4_1 or CELE_Y44A6D_5. KEGG R01214.
- 2-oxoglutarate + L-isoleucine zwitterion ⇌ (S)-3-methyl-2-oxovalerate + L-glutamate in the intracellular. L-Isoleucine:2-oxoglutarate aminotransferase (EC 2.6.1.42, 2.6.1.67), encoded by CELE_K02A4_1 or CELE_Y44A6D_5. KEGG R02199.
- 4-methyl-2-oxopentanoate + L-glutamate ⇌ L-leucine zwitterion + 2-oxoglutarate in the intracellular. L-Leucine:2-oxoglutarate aminotransferase (EC 2.6.1.42, 2.6.1.6, 2.6.1.67), encoded by CELE_K02A4_1 or CELE_Y44A6D_5. KEGG R01090.